AGORA2 Enterococcus faecalis T20: Glutathione metabolism
Organism: Enterococcus faecalis T20
4 reactions and 4 genes.

1. Alanyl Aminopeptidase (Cys-Gly), EC 3.4.11.1, 3.4.11.2, 3.4.11.23, 3.4.13.-, 3.4.13.18
   L-cysteinylglycine + Water => L-cysteine + Glycine  (cytosol)
   Genes: WMA_RS11660 or WMA_RS06840
   Rhea 28786; KEGG R00899; MetaNetX MNXR95828

2. Gamma-Glutamylcysteine Synthetase, EC 6.3.2.2
   ATP + L-cysteine + L-glutamate => ADP + gamma-L-Glutamyl-L-cysteine + proton + hydrogenphosphate  (cytosol)
   Genes: WMA_RS14995
   Rhea 13288; KEGG R00894; MetaNetX MNXR100074

3. Glutathione Synthetase, EC 6.3.2.3
   ATP + gamma-L-Glutamyl-L-cysteine + Glycine => ADP + Reduced glutathione + proton + hydrogenphosphate  (cytosol)
   Genes: WMA_RS14995
   Rhea 13560; KEGG R00497; MetaNetX MNXR100450

4. glutathione disulfide reductase, EC 1.8.1.7
   2 Reduced glutathione + Nicotinamide adenine dinucleotide phosphate <=> Oxidized glutathione + proton + Nicotinamide adenine dinucleotide phosphate - reduced  (cytosol)
   Genes: WMA_RS15740
   MetaNetX MNXR2826